A KEGG organism pathway
Organism: Lactococcus lactis subsp. cremoris NZ9000 (Prokaryotes > Bacteria > Bacilli > Lactococcus) (part 4 of 5)
Derived from the reference map by orthology, which does not show that the pathway is active here.

Further reactions:
  3-Oxostearoyl-[acp] <=> (3R)-3-Hydroxyoctadecanoyl-[acyl-carrier protein]. 3-Oxostearoyl-[acp] + NADPH + H+ <=> (3R)-3-Hydroxyoctadecanoyl-[acyl-carrier protein] + NADP+ (R07763, EC 1.1.1.100). Catalysed by 3-oxoacyl-[acyl-carrier protein] reductase: fabG.
  (3R)-3-Hydroxyoctadecanoyl-[acyl-carrier protein] <=> (2E)-Octadecenoyl-[acp]. (3R)-3-Hydroxyoctadecanoyl-[acyl-carrier protein] <=> (2E)-Octadecenoyl-[acp] + H2O (R07764, EC 2.3.1.-, 4.2.1.-). Catalysed by 3-hydroxyacyl-[acyl-carrier-protein] dehydratase: LLNZ_02770, fabZ.
  (2E)-Octadecenoyl-[acp] <=> Octadecanoyl-[acyl-carrier protein]. (2E)-Octadecenoyl-[acp] + NADH + H+ <=> Octadecanoyl-[acyl-carrier protein] + NAD+ (R07765, EC 1.3.1.9). Catalysed by enoyl-[acyl-carrier protein] reductase I: LLNZ_02775.
  Octanoic acid <=> [Lipoyl-carrier protein E2]-N6-octanoyl-L-lysine. ATP + Octanoic acid + Lipoyl-carrier protein E2 <=> [Lipoyl-carrier protein E2]-N6-octanoyl-L-lysine + AMP + Diphosphate (R12429, EC 6.3.1.20). Catalysed by lipoate---protein ligase: LLNZ_00370.
  Retinol <=> Retinal. Retinol + NAD+ <=> Retinal + NADH + H+ (R02124, EC 1.1.1.1). Catalysed by alcohol dehydrogenase: LLNZ_04905; alcohol dehydrogenase, propanol-preferring: LLNZ_10275.
  CoA <=> Acyl-carrier protein. CoA + Apo-[acyl-carrier protein] <=> Adenosine 3',5'-bisphosphate + Acyl-carrier protein (R01625, EC 2.7.8.7). Catalysed by holo-[acyl-carrier protein] synthase: acpS (LLNZ_08790).
  Propanoyl-CoA <=> Propanoyl phosphate. Propanoyl-CoA + Orthophosphate <=> Propanoyl phosphate + CoA (R00921, EC 2.3.1.8). Catalysed by phosphate acetyltransferase: eutD.
  L-Glutamate <=> L-Glutamine. L-Glutamine + H2O <=> L-Glutamate + Ammonia (R00256, EC 3.5.1.2, 6.3.5.5). Catalysed by carbamoyl-phosphate synthase large subunit: carB; carbamoyl-phosphate synthase small subunit: LLNZ_04595; phosphoribosylformylglycinamidine synthase subunit PurQ / glutaminase: LLNZ_05010.
  L-Glutamate <=> D-Glutamate (R00260, EC 5.1.1.3). Catalysed by glutamate racemase: LLNZ_06110.
  2-Oxoglutarate <=> L-Glutamate. 2 L-Glutamate + NADP+ <=> L-Glutamine + 2-Oxoglutarate + NADPH + H+ (R00114, EC 1.4.1.13). Catalysed by glutamate synthase (NADPH) large chain: LLNZ_06090; glutamate synthase (NADPH) small chain: gltD.
  Pyridoxine <=> Pyridoxine phosphate. ATP + Pyridoxine <=> ADP + Pyridoxine phosphate (R01909, EC 2.7.1.35). Catalysed by pyridoxine kinase: LLNZ_02395.
  Ammonia <=> Carbamoyl phosphate. ATP + Ammonia + HCO3- <=> ADP + Carbamoyl phosphate + H2O (R00150, EC 2.7.2.2). Catalysed by carbamate kinase: LLNZ_11925, LLNZ_11930.
  L-Aspartate <=> D-Aspartate (R00491, EC 5.1.1.13). Catalysed by aspartate racemase: LLNZ_12935.
  Pyruvate <=> Acetyl phosphate. Pyruvate + Orthophosphate + Oxygen <=> Acetyl phosphate + Hydrogen peroxide + CO2 (R00207, EC 1.2.3.3). Catalysed by pyruvate oxidase: LLNZ_11985.
  Acetyl phosphate <=> Acetate. Acetyl phosphate + H2O <=> Acetate + Orthophosphate (R00317, EC 3.6.1.7). Catalysed by acylphosphatase: LLNZ_02915.
  Pyruvate <=> Acetyl-CoA. Acetyl-CoA + Formate <=> CoA + Pyruvate (R00212, EC 2.3.1.54). Catalysed by formate C-acetyltransferase: LLNZ_03250.
  Pyruvate <=> (S)-Lactate. (S)-Lactate + NAD+ <=> Pyruvate + NADH + H+ (R00703, EC 1.1.1.27). Catalysed by L-lactate dehydrogenase: LLNZ_02045, LLNZ_02460, ldh (LLNZ_05790), LLNZ_07365.
  Pyruvate <=> L-Cysteine. L-Cysteine + H2O <=> Hydrogen sulfide + Pyruvate + Ammonia (R00782, EC 4.4.1.13). Catalysed by cysteine-S-conjugate beta-lyase: LLNZ_09165.
  L-Cystine <=> Thiocysteine. L-Cystine + H2O <=> Pyruvate + Ammonia + Thiocysteine (R02408, EC 4.4.1.13). Catalysed by cysteine-S-conjugate beta-lyase: LLNZ_09165.
  D-Alanine <=> D-Alanyl-D-alanine. ATP + 2 D-Alanine <=> ADP + Orthophosphate + D-Alanyl-D-alanine (R01150, EC 6.3.2.4). Catalysed by D-alanine-D-alanine ligase: ddl (LLNZ_01885).
  D-Alanine <=> O-D-Alanyl-poly(ribitol phosphate). ATP + D-Alanine + Poly(ribitol phosphate) <=> AMP + Diphosphate + O-D-Alanyl-poly(ribitol phosphate) (R02718, EC 6.1.1.13). Catalysed by D-alanine--poly(phosphoribitol) ligase subunit 1: LLNZ_06280; D-alanine--poly(phosphoribitol) ligase subunit 2: LLNZ_06290.
  L-Cysteine + [Enzyme]-cysteine <=> [Enzyme]-S-sulfanylcysteine. [Enzyme]-cysteine + L-Cysteine <=> [Enzyme]-S-sulfanylcysteine + L-Alanine (R07460, EC 2.8.1.7). Catalysed by cysteine desulfurase: LLNZ_02610, LLNZ_10550.
  3-Sulfino-L-alanine <=> Hypotaurine. 3-Sulfino-L-alanine <=> Hypotaurine + CO2 (R02466, EC 4.1.1.15). Catalysed by glutamate decarboxylase: LLNZ_06070.
  Taurine <=> L-Cysteate. L-Cysteate <=> Taurine + CO2 (R01682, EC 4.1.1.15). Catalysed by glutamate decarboxylase: LLNZ_06070.
  Phosphoenolpyruvate <=> Pyruvate. Nucleoside triphosphate + Pyruvate <=> NDP + Phosphoenolpyruvate (R02320, EC 2.7.1.40). Catalysed by pyruvate kinase: LLNZ_05785.
  2-Oxoglutarate <=> Succinyl-CoA. 2-Oxoglutarate + CoA + NAD+ <=> Succinyl-CoA + CO2 + NADH + H+ (R08549, EC 1.2.1.105). Catalysed by dihydrolipoyl dehydrogenase: LLNZ_00350.
  D-Glutamate <=> D-Glutamine. D-Glutamine + H2O <=> D-Glutamate + Ammonia (R01579, EC 3.5.1.2). Catalysed by phosphoribosylformylglycinamidine synthase subunit PurQ / glutaminase: LLNZ_05010.
  (S)-Malate <=> (S)-Lactate. (S)-Malate <=> (S)-Lactate + CO2 (R11074, EC 4.1.1.101). Catalysed by malolactic enzyme: LLNZ_08430.
  2-Hydroxy-6-oxoocta-2,4,7-trienoate <=> 3-Vinylcatechol. 3-Vinylcatechol + Oxygen <=> 2-Hydroxy-6-oxoocta-2,4,7-trienoate (R05404, EC 1.13.11.2). Catalysed by catechol 2,3-dioxygenase: LLNZ_08405, LLNZ_08505.
  (S)-3-Hydroxyisobutyrate <=> (S)-Methylmalonate semialdehyde. (S)-3-Hydroxyisobutyrate + NAD+ <=> (S)-Methylmalonate semialdehyde + NADH + H+ (R05066, EC 1.1.1.31). Catalysed by 3-hydroxyisobutyrate dehydrogenase: LLNZ_12885.
  2-Phenylacetamide <=> Phenylacetic acid. 2-Phenylacetamide + H2O <=> Phenylacetic acid + Ammonia (R02540, EC 3.5.1.4). Catalysed by amidase: LLNZ_00930.
  Mandelonitrile <=> Prunasin. Prunasin + H2O <=> Mandelonitrile + D-Glucose (R02558, EC 3.2.1.21). Catalysed by beta-glucosidase: LLNZ_07505; beta-glucosidase: LLNZ_05180.
  Prunasin <=> Amygdalin. Prunasin + D-Glucose <=> Amygdalin + H2O (R02985, EC 3.2.1.21). Catalysed by beta-glucosidase: LLNZ_07505; beta-glucosidase: LLNZ_05180.
  Quercetin <=> Isoquercitrin. Isoquercitrin + H2O <=> Quercetin + beta-D-Glucose (R13065, EC 3.2.1.21). Catalysed by beta-glucosidase: LLNZ_07505; beta-glucosidase: LLNZ_05180.
  GTP <=> Guanosine 3'-diphosphate 5'-triphosphate. ATP + GTP <=> AMP + Guanosine 3'-diphosphate 5'-triphosphate (R00429, EC 2.7.6.5). Catalysed by GTP diphosphokinase / guanosine-3',5'-bis(diphosphate) 3'-diphosphatase: LLNZ_00565; GTP pyrophosphokinase: LLNZ_01995, LLNZ_08610.
  Guanosine 3',5'-bis(diphosphate) <=> GDP. Guanosine 3',5'-bis(diphosphate) + H2O <=> GDP + Diphosphate (R00336, EC 3.1.7.2). Catalysed by GTP diphosphokinase / guanosine-3',5'-bis(diphosphate) 3'-diphosphatase: LLNZ_00565.
  GDP <=> GTP. GTP + Pyruvate <=> GDP + Phosphoenolpyruvate (R00430, EC 2.7.1.40). Catalysed by pyruvate kinase: LLNZ_05785.
  Guanine <=> GMP. GMP + Diphosphate <=> Guanine + 5-Phospho-alpha-D-ribose 1-diphosphate (R01229, EC 2.4.2.22, 2.4.2.8). Catalysed by hypoxanthine phosphoribosyltransferase: LLNZ_00095, LLNZ_05115; xanthine phosphoribosyltransferase: LLNZ_06960.
  Xanthine <=> Xanthosine 5'-phosphate. Xanthosine 5'-phosphate + Diphosphate <=> Xanthine + 5-Phospho-alpha-D-ribose 1-diphosphate (R02142, EC 2.4.2.22, 2.4.2.8). Catalysed by hypoxanthine phosphoribosyltransferase: LLNZ_00095, LLNZ_05115; xanthine phosphoribosyltransferase: LLNZ_06960.
  Xanthosine 5'-phosphate <=> Xanthosine. Xanthosine 5'-phosphate + H2O <=> Xanthosine + Orthophosphate (R02719, EC 3.1.3.5). Catalysed by 5'-nucleotidase: LLNZ_07615.
  Xanthosine <=> Xanthine. Xanthosine + Orthophosphate <=> Xanthine + alpha-D-Ribose 1-phosphate (R02297, EC 2.4.2.1). Catalysed by purine-nucleoside phosphorylase: deoD.
  dGTP <=> dGMP. dGTP + H2O <=> dGMP + Diphosphate (R01855, EC 3.6.1.-). Catalysed by XTP/dITP diphosphohydrolase: LLNZ_06115.
  Deoxyguanosine <=> dGMP. dGMP + H2O <=> Deoxyguanosine + Orthophosphate (R01968, EC 3.1.3.5). Catalysed by 5'-nucleotidase: LLNZ_07615.
  Deoxyguanosine <=> Guanine. Deoxyguanosine + Orthophosphate <=> Guanine + 2-Deoxy-D-ribose 1-phosphate (R01969, EC 2.4.2.1). Catalysed by purine-nucleoside phosphorylase: deoD.
  GTP <=> dGTP. GTP + Formate <=> dGTP + CO2 + H2O (R11633, EC 1.1.98.6). Catalysed by ribonucleoside-triphosphate reductase (formate): LLNZ_01470.
  Dihydrofolate <=> Folate. Dihydrofolate + NAD+ <=> Folate + NADH + H+ (R02235, EC 1.5.1.3). Catalysed by dihydrofolate reductase: LLNZ_06940.
  Folate <=> Tetrahydrofolate. Tetrahydrofolate + 2 NAD+ <=> Folate + 2 NADH + 2 H+ (R00937, EC 1.5.1.3). Catalysed by dihydrofolate reductase: LLNZ_06940.
  Folinic acid <=> 5,10-Methenyltetrahydrofolate. ATP + Folinic acid + H+ <=> ADP + Orthophosphate + 5,10-Methenyltetrahydrofolate (R02301, EC 6.3.3.2). Catalysed by 5-formyltetrahydrofolate cyclo-ligase: LLNZ_00945.
  Tetrahydrofolate <=> 10-Formyltetrahydrofolate. L-Methionyl-tRNA + 10-Formyltetrahydrofolate <=> Tetrahydrofolate + N-Formylmethionyl-tRNA (R03940, EC 2.1.2.9). Catalysed by methionyl-tRNA formyltransferase: fmt (LLNZ_11075).
  Tetrahydrofolate <=> 5,10-Methenyltetrahydrofolate. 5'-Phosphoribosylglycinamide + 5,10-Methenyltetrahydrofolate + H2O <=> 5'-Phosphoribosyl-N-formylglycinamide + Tetrahydrofolate (R04326, EC 2.1.2.2). Catalysed by phosphoribosylglycinamide formyltransferase 1: purN.
  Folate <=> Tetrahydrofolate. Tetrahydrofolate + 2 NADP+ <=> Folate + 2 NADPH + 2 H+ (R00940, EC 1.5.1.3). Catalysed by dihydrofolate reductase: LLNZ_06940.
  Dihydrofolate <=> Folate. Dihydrofolate + NADP+ <=> Folate + NADPH + H+ (R02236, EC 1.5.1.3). Catalysed by dihydrofolate reductase: LLNZ_06940.
  L-Methionine <=> Methanethiol. O-Acetyl-L-homoserine + Methanethiol <=> L-Methionine + Acetate (R00651, EC 2.5.1.49). Catalysed by O-acetylhomoserine (thiol)-lyase: LLNZ_00455.
  Adenosine <=> Adenine. Adenosine + Orthophosphate <=> Adenine + alpha-D-Ribose 1-phosphate (R01561, EC 2.4.2.1). Catalysed by purine-nucleoside phosphorylase: deoD.
  AMP <=> Adenine. AMP + Diphosphate <=> Adenine + 5-Phospho-alpha-D-ribose 1-diphosphate (R00190, EC 2.4.2.7). Catalysed by adenine phosphoribosyltransferase: LLNZ_03115.
  dATP <=> dADP. dATP + Pyruvate <=> dADP + Phosphoenolpyruvate (R01138, EC 2.7.1.40). Catalysed by pyruvate kinase: LLNZ_05785.
  dADP <=> dAMP. ATP + dAMP <=> ADP + dADP (R01547, EC 2.7.4.3). Catalysed by adenylate kinase: adk.
  dAMP <=> Deoxyadenosine. dAMP + H2O <=> Deoxyadenosine + Orthophosphate (R02088, EC 3.1.3.5). Catalysed by 5'-nucleotidase: LLNZ_07615.
  Deoxyadenosine <=> Deoxyinosine. Deoxyadenosine + H2O <=> Deoxyinosine + Ammonia (R02556, EC 3.5.4.4). Catalysed by adenosine deaminase: LLNZ_01570.
  Deoxyadenosine <=> Adenine. Deoxyadenosine + Orthophosphate <=> Adenine + 2-Deoxy-D-ribose 1-phosphate (R02557, EC 2.4.2.1). Catalysed by purine-nucleoside phosphorylase: deoD.
  ATP <=> dATP. ATP + Formate <=> dATP + CO2 + H2O (R11634, EC 1.1.98.6). Catalysed by ribonucleoside-triphosphate reductase (formate): LLNZ_01470.
  L-Methionine <=> L-Methionine S-oxide. L-Methionine + Thioredoxin disulfide + H2O <=> L-Methionine S-oxide + Thioredoxin (R02025, EC 1.8.4.14). Catalysed by L-methionine (R)-S-oxide reductase: LLNZ_12815.
  1-(5'-Phosphoribosyl)-5-amino-4-imidazolecarboxamide <=> 5-Amino-4-imidazolecarboxyamide. 1-(5'-Phosphoribosyl)-5-amino-4-imidazolecarboxamide + Diphosphate <=> 5-Amino-4-imidazolecarboxyamide + 5-Phospho-alpha-D-ribose 1-diphosphate (R04378, EC 2.4.2.7). Catalysed by adenine phosphoribosyltransferase: LLNZ_03115.
  Hypoxanthine <=> Deoxyinosine. Deoxyinosine + Orthophosphate <=> Hypoxanthine + 2-Deoxy-D-ribose 1-phosphate (R02748, EC 2.4.2.1). Catalysed by purine-nucleoside phosphorylase: deoD.
  IMP <=> Hypoxanthine. IMP + Diphosphate <=> Hypoxanthine + 5-Phospho-alpha-D-ribose 1-diphosphate (R01132, EC 2.4.2.8). Catalysed by hypoxanthine phosphoribosyltransferase: LLNZ_00095, LLNZ_05115.
  IMP <=> GMP. IMP + Ammonia + NADP+ <=> GMP + NADPH + H+ (R01134, EC 1.7.1.7). Catalysed by GMP reductase: LLNZ_07280.
  Dimethylallyl diphosphate <=> tRNA containing 6-isopentenyladenosine. Dimethylallyl diphosphate + tRNA adenine <=> Diphosphate + tRNA containing 6-isopentenyladenosine (R01122, EC 2.5.1.75). Catalysed by tRNA dimethylallyltransferase: miaA (LLNZ_03035).
  3-Methyl-2-oxobutanoic acid <=> L-Valine. L-Valine + Pyruvate <=> 3-Methyl-2-oxobutanoic acid + L-Alanine (R01215, EC 2.6.1.66). Catalysed by alanine-synthesizing transaminase: LLNZ_00905.
  2-Oxobutanoate <=> Propanoyl-CoA. 2-Oxobutanoate + CoA <=> Propanoyl-CoA + Formate (R06987, EC 2.3.1.54). Catalysed by formate C-acetyltransferase: LLNZ_03250.
  alpha-D-Glucose <=> D-Fructose (R00878, EC 5.3.1.5). Catalysed by xylose isomerase: LLNZ_05170.
  D-Fructose <=> D-Fructose 6-phosphate. ATP + D-Fructose <=> ADP + D-Fructose 6-phosphate (R00760, EC 2.7.1.4). Catalysed by fructokinase: LLNZ_05190.
  D-Fructose 1-phosphate <=> Glycerone phosphate. D-Fructose 1-phosphate <=> Glycerone phosphate + D-Glyceraldehyde (R02568, EC 4.1.2.13). Catalysed by fructose-bisphosphate aldolase, class II: LLNZ_11185.
  D-Fructose 1-phosphate <=> D-Fructose 1,6-bisphosphate. ATP + D-Fructose 1-phosphate <=> ADP + D-Fructose 1,6-bisphosphate (R13203, EC 2.7.1.56). Catalysed by 1-phosphofructokinase: LLNZ_08080.
  D-Mannose <=> D-Mannose 6-phosphate. Protein N(pi)-phospho-L-histidine + D-Mannose <=> Protein histidine + D-Mannose 6-phosphate (R02630, EC 2.7.1.191). Catalysed by mannose PTS system EIIAB component: LLNZ_03795; mannose PTS system EIIC component: LLNZ_03790; mannose PTS system EIID component: LLNZ_03785.
  D-Fructose <=> D-Fructose 1-phosphate. Protein N(pi)-phospho-L-histidine + D-Fructose <=> Protein histidine + D-Fructose 1-phosphate (R03232, EC 2.7.1.202). Catalysed by fructose PTS system EIIBC or EIIC component: LLNZ_08075.
  alpha-D-Glucose <=> beta-D-Glucose (R01602, EC 5.1.3.3). Catalysed by aldose 1-epimerase: LLNZ_11525.
  beta-D-Glucose <=> beta-D-Glucose 6-phosphate. ATP + beta-D-Glucose <=> ADP + beta-D-Glucose 6-phosphate (R01600, EC 2.7.1.2). Catalysed by glucokinase: LLNZ_11885.
  alpha-D-Glucose 6-phosphate <=> alpha-D-Glucose. Protein N(pi)-phospho-L-histidine + D-Glucose <=> Protein histidine + alpha-D-Glucose 6-phosphate (R02738, EC 2.7.1.199). Catalysed by sugar PTS system EIIA component: LLNZ_02345.
  CMP <=> Cytidine. CMP + H2O <=> Cytidine + Orthophosphate (R00511, EC 3.1.3.5). Catalysed by 5'-nucleotidase: LLNZ_07615.
  Cytidine <=> Uridine. Cytidine + H2O <=> Uridine + Ammonia (R01878, EC 3.5.4.5). Catalysed by cytidine deaminase: LLNZ_05495.
  Cytidine <=> Cytosine. Cytidine + Orthophosphate <=> Cytosine + alpha-D-Ribose 1-phosphate (R02296, EC 2.4.2.2). Catalysed by pyrimidine-nucleoside phosphorylase: LLNZ_05480.
  CMP <=> Cytidine. ATP + Cytidine <=> ADP + CMP (R00513, EC 2.7.1.48). Catalysed by uridine kinase: LLNZ_03965.
  CMP <=> Cytidine. UTP + Cytidine <=> UDP + CMP (R00516). Catalysed by uridine kinase: LLNZ_03965.
  CMP <=> Cytidine. GTP + Cytidine <=> GDP + CMP (R00517, EC 2.7.1.48). Catalysed by uridine kinase: LLNZ_03965.
  CMP <=> Cytidine. dATP + Cytidine <=> dADP + CMP (R01548). Catalysed by uridine kinase: LLNZ_03965.
  CMP <=> Cytidine. dGTP + Cytidine <=> dGDP + CMP (R02091). Catalysed by uridine kinase: LLNZ_03965.
  CMP <=> Cytidine. dCTP + Cytidine <=> dCDP + CMP (R02371). Catalysed by uridine kinase: LLNZ_03965.
  CMP <=> Cytidine. dUTP + Cytidine <=> dUDP + CMP (R02372). Catalysed by uridine kinase: LLNZ_03965.
  CDP <=> CMP. ATP + CMP <=> ADP + CDP (R00512, EC 2.7.4.25). Catalysed by CMP/dCMP kinase: cmk (LLNZ_03810).
  dUDP <=> dUMP. ATP + dUMP <=> ADP + dUDP (R02098, EC 2.7.4.9). Catalysed by dTMP kinase: tmk.
  dUMP <=> dCMP. dCMP + H2O <=> dUMP + Ammonia (R01663, EC 3.5.4.12). Catalysed by dCMP deaminase: LLNZ_07300.
  dUTP <=> UTP. UTP + Formate <=> dUTP + CO2 + H2O (R11635, EC 1.1.98.6). Catalysed by ribonucleoside-triphosphate reductase (formate): LLNZ_01470.
  CTP <=> dCTP. CTP + Formate <=> dCTP + CO2 + H2O (R11636, EC 1.1.98.6). Catalysed by ribonucleoside-triphosphate reductase (formate): LLNZ_01470.
  L-Serine <=> Dehydroalanine. L-Serine <=> Dehydroalanine + H2O (R00590, EC 4.3.1.17). Catalysed by L-serine dehydratase: LLNZ_08945, LLNZ_08950.
  L-Serine <=> 5,10-Methylenetetrahydromethanopterin. L-Serine + 5,6,7,8-Tetrahydromethanopterin <=> 5,10-Methylenetetrahydromethanopterin + Glycine + H2O (R09099, EC 2.1.2.1). Catalysed by glycine hydroxymethyltransferase: glyA.
  Chitin <=> N-Acetyl-D-glucosamine. Chitin + H2O <=> N-Acetyl-D-glucosamine + Chitin (R01206, EC 3.2.1.14). Catalysed by chitinase: LLNZ_11350.
  Chitin <=> Chitobiose. Chitin + H2O <=> Chitobiose + Chitin (R02334, EC 3.2.1.14). Catalysed by chitinase: LLNZ_11350.
  Chitobiose <=> N-Acetyl-D-glucosamine. Chitobiose + H2O <=> 2 N-Acetyl-D-glucosamine (R00022, EC 3.2.1.52). Catalysed by beta-N-acetylhexosaminidase: LLNZ_02555.
  Hydroxyproline <=> L-1-Pyrroline-3-hydroxy-5-carboxylate. Hydroxyproline + NAD+ <=> L-1-Pyrroline-3-hydroxy-5-carboxylate + NADH + H+ (R03291, EC 1.5.1.2). Catalysed by pyrroline-5-carboxylate reductase: LLNZ_10685.
  Hydroxyproline <=> L-1-Pyrroline-3-hydroxy-5-carboxylate. Hydroxyproline + NADP+ <=> L-1-Pyrroline-3-hydroxy-5-carboxylate + NADPH + H+ (R03293, EC 1.5.1.2). Catalysed by pyrroline-5-carboxylate reductase: LLNZ_10685.
  alpha-D-Ribose 1-phosphate <=> D-Ribose 5-phosphate (R01057, EC 5.4.2.7). Catalysed by phosphopentomutase: LLNZ_08235.
  UMP <=> Uridine. UMP + H2O <=> Uridine + Orthophosphate (R00963, EC 3.1.3.5). Catalysed by 5'-nucleotidase: LLNZ_07615.
  UMP <=> Uracil. UMP + Diphosphate <=> Uracil + 5-Phospho-alpha-D-ribose 1-diphosphate (R00966, EC 2.4.2.9). Catalysed by uracil phosphoribosyltransferase: upp (LLNZ_11240); pyrimidine operon attenuation protein / uracil phosphoribosyltransferase: LLNZ_04580.
  UMP <=> Uridine. UTP + Uridine <=> UDP + UMP (R00967). Catalysed by uridine kinase: LLNZ_03965.
  UMP <=> Uridine. GTP + Uridine <=> GDP + UMP (R00968, EC 2.7.1.48). Catalysed by uridine kinase: LLNZ_03965.
  UMP <=> Uridine. ITP + Uridine <=> IDP + UMP (R00970). Catalysed by uridine kinase: LLNZ_03965.
  UMP <=> Uridine. dGTP + Uridine <=> dGDP + UMP (R01880). Catalysed by uridine kinase: LLNZ_03965.
  UMP <=> Uridine. dTTP + Uridine <=> dTDP + UMP (R02097). Catalysed by uridine kinase: LLNZ_03965.
  UMP <=> Uridine. dCTP + Uridine <=> dCDP + UMP (R02327). Catalysed by uridine kinase: LLNZ_03965.
  UMP <=> Uridine. dUTP + Uridine <=> dUDP + UMP (R02332). Catalysed by uridine kinase: LLNZ_03965.
  Thiamin diphosphate <=> Thiamin monophosphate. Thiamin diphosphate + H2O <=> Thiamin monophosphate + Orthophosphate (R00615, EC 3.6.1.-). Catalysed by ribosome biogenesis GTPase / thiamine phosphate phosphatase: LLNZ_11320.
  Thiamin diphosphate <=> Thiamin triphosphate. Thiamin diphosphate + ADP <=> Thiamin triphosphate + AMP (R11319, EC 2.7.4.3). Catalysed by adenylate kinase: adk.
  Inositol 1-phosphate <=> myo-Inositol. Inositol 1-phosphate + H2O <=> myo-Inositol + Orthophosphate (R01185, EC 3.1.3.25). Catalysed by myo-inositol-1(or 4)-monophosphatase: LLNZ_02665.
  Menaquinone <=> Menaquinol. Menaquinone + H+ + NADH <=> Menaquinol + NAD+ (R02964, EC 1.6.5.2). Catalysed by NAD(P)H dehydrogenase (quinone): LLNZ_12680.
  2-Polyprenyl-6-methoxy-1,4-benzoquinone <=> 2-Polyprenyl-3-methyl-6-methoxy-1,4-benzoquinone. 2-Polyprenyl-6-methoxy-1,4-benzoquinone + S-Adenosyl-L-methionine <=> 2-Polyprenyl-3-methyl-6-methoxy-1,4-benzoquinone + S-Adenosyl-L-homocysteine (R08774). Catalysed by demethylmenaquinone methyltransferase / 2-methoxy-6-polyprenyl-1,4-benzoquinol methylase: LLNZ_03920.
  Links Ubiquinol and Ubiquinone. 2 Ubiquinol + Oxygen + 4 H+ <=> 2 Ubiquinone + 2 H2O + 4 H+ (R11325, EC 7.1.1.7). Catalysed by cytochrome bd ubiquinol oxidase subunit I: LLNZ_09600; cytochrome bd ubiquinol oxidase subunit II: LLNZ_09595.
  UDP-N-acetylmuramoyl-L-alanyl-gamma-D-glutamyl-meso-2,6-diaminopimelate <=> UDP-N-acetylmuramoyl-L-alanyl-D-glutamyl-6-carboxy-L-lysyl-D-alanyl-D-alanine. ATP + UDP-N-acetylmuramoyl-L-alanyl-gamma-D-glutamyl-meso-2,6-diaminopimelate + D-Alanyl-D-alanine <=> ADP + Orthophosphate + UDP-N-acetylmuramoyl-L-alanyl-D-glutamyl-6-carboxy-L-lysyl-D-alanyl-D-alanine (R04617, EC 6.3.2.10). Catalysed by UDP-N-acetylmuramoyl-tripeptide--D-alanyl-D-alanine ligase: LLNZ_01890.
  UDP-N-acetylmuramoyl-L-alanyl-D-glutamyl-6-carboxy-L-lysyl-D-alanyl-D-alanine <=> Undecaprenyl-diphospho-N-acetylmuramoyl-L-alanyl-D-glutamyl-meso-2,6-diaminopimeloyl-D-alanyl-D-alanine. UDP-N-acetylmuramoyl-L-alanyl-D-glutamyl-6-carboxy-L-lysyl-D-alanyl-D-alanine + di-trans,poly-cis-Undecaprenyl phosphate <=> UMP + Undecaprenyl-diphospho-N-acetylmuramoyl-L-alanyl-D-glutamyl-meso-2,6-diaminopimeloyl-D-alanyl-D-alanine (R05630, EC 2.7.8.13). Catalysed by phospho-N-acetylmuramoyl-pentapeptide-transferase: mraY (LLNZ_08645).
  Undecaprenyl-diphospho-N-acetylmuramoyl-L-alanyl-D-glutamyl-meso-2,6-diaminopimeloyl-D-alanyl-D-alanine <=> Undecaprenyl-diphospho-N-acetylmuramoyl-(N-acetylglucosamine)-L-alanyl-D-glutamyl-meso-2,6-diaminopimeloyl-D-alanyl-D-alanine. Undecaprenyl-diphospho-N-acetylmuramoyl-L-alanyl-D-glutamyl-meso-2,6-diaminopimeloyl-D-alanyl-D-alanine + UDP-N-acetyl-alpha-D-glucosamine <=> Undecaprenyl-diphospho-N-acetylmuramoyl-(N-acetylglucosamine)-L-alanyl-D-glutamyl-meso-2,6-diaminopimeloyl-D-alanyl-D-alanine + UDP (R05032, EC 2.4.1.227). Catalysed by UDP-N-acetylglucosamine--N-acetylmuramyl-(pentapeptide) pyrophosphoryl-undecaprenol N-acetylglucosamine transferase: murG (LLNZ_04690).
  Sucrose <=> D-Glucose + D-Fructose. Sucrose + H2O <=> D-Fructose + D-Glucose (R00801, EC 3.2.1.20). Catalysed by alpha-glucosidase: LLNZ_03875, LLNZ_09630.
  Cellobiose <=> D-Glucose. Cellobiose + H2O <=> 2 D-Glucose (R00306, EC 3.2.1.21). Catalysed by beta-glucosidase: LLNZ_07505; beta-glucosidase: LLNZ_05180.
  Cellodextrin <=> Cellobiose. Cellodextrin + (n-2) H2O <=> (n-2) D-Glucose + Cellobiose (R02887, EC 3.2.1.21). Catalysed by beta-glucosidase: LLNZ_07505; beta-glucosidase: LLNZ_05180.
  1,3-beta-D-Glucan <=> D-Glucose. 1,3-beta-D-Glucan + H2O <=> D-Glucose + 1,3-beta-D-Glucan (R00308, EC 3.2.1.58). Catalysed by glucan 1,3-beta-glucosidase: LLNZ_06830.
  beta-D-Glucoside <=> D-Glucose. beta-D-Glucoside + H2O <=> D-Glucose + ROH (R03527, EC 3.2.1.21). Catalysed by beta-glucosidase: LLNZ_07505; beta-glucosidase: LLNZ_05180.
  O-Succinyl-L-homoserine <=> 2-Oxobutanoate. O-Succinyl-L-homoserine + H2O <=> 2-Oxobutanoate + Succinate + Ammonia (R00999, EC 2.5.1.48). Catalysed by cystathionine gamma-synthase: LLNZ_11260.
  O-Succinyl-L-homoserine <=> L-Homocysteine. O-Succinyl-L-homoserine + Hydrogen sulfide <=> L-Homocysteine + Succinate (R01288, EC 2.5.1.48). Catalysed by cystathionine gamma-synthase: LLNZ_11260.
  (Indol-3-yl)acetamide <=> Indole-3-acetate. (Indol-3-yl)acetamide + H2O <=> Indole-3-acetate + Ammonia (R03096, EC 3.5.1.4). Catalysed by amidase: LLNZ_00930.
  Nicotinate D-ribonucleotide <=> Nicotinate. Nicotinate D-ribonucleotide + Diphosphate + ADP + Orthophosphate <=> Nicotinate + 5-Phospho-alpha-D-ribose 1-diphosphate + ATP + H2O + H+ (R01724, EC 6.3.4.21). Catalysed by nicotinate phosphoribosyltransferase: LLNZ_07580.
  Nicotinate D-ribonucleotide <=> Nicotinate D-ribonucleoside. Nicotinate D-ribonucleotide + H2O <=> Nicotinate D-ribonucleoside + Orthophosphate (R03346, EC 3.1.3.5). Catalysed by 5'-nucleotidase: LLNZ_07615.
  Nicotinate D-ribonucleoside <=> Nicotinate. Nicotinate D-ribonucleoside + Orthophosphate <=> Nicotinate + alpha-D-Ribose 1-phosphate + H+ (R02295, EC 2.4.2.1). Catalysed by purine-nucleoside phosphorylase: deoD.
  NAD+ <=> NADP+. ATP + NAD+ <=> ADP + NADP+ (R00104, EC 2.7.1.23). Catalysed by NAD+ kinase: ppnK (LLNZ_02000).
  dGDP <=> dGTP. dGTP + Pyruvate <=> dGDP + Phosphoenolpyruvate (R01858, EC 2.7.1.40). Catalysed by pyruvate kinase: LLNZ_05785.
  dGDP <=> dGMP. ATP + dGMP <=> ADP + dGDP (R02090, EC 2.7.4.8). Catalysed by guanylate kinase: gmk.
  dCDP <=> dCMP. ATP + dCMP <=> ADP + dCDP (R01665, EC 2.7.4.25). Catalysed by CMP/dCMP kinase: cmk.
  L-Alanine <=> D-Alanine (R00401, EC 5.1.1.1). Catalysed by alanine racemase: alr (LLNZ_08785).
  2,3-Dihydroxytoluene <=> 2-Hydroxy-6-keto-2,4-heptadienoate. 2,3-Dihydroxytoluene + Oxygen <=> 2-Hydroxy-6-keto-2,4-heptadienoate (R04089, EC 1.13.11.2). Catalysed by catechol 2,3-dioxygenase: LLNZ_08405, LLNZ_08505.
  L-Citrulline <=> L-Arginine. L-Arginine + H2O <=> L-Citrulline + Ammonia (R00552, EC 3.5.3.6). Catalysed by arginine deiminase: LLNZ_11945.
  4-Guanidinobutanamide <=> 4-Guanidinobutanoate. 4-Guanidinobutanamide + H2O <=> 4-Guanidinobutanoate + Ammonia (R03180, EC 3.5.1.4). Catalysed by amidase: LLNZ_00930.
  Indole <=> L-Tryptophan. L-Serine + Indole <=> L-Tryptophan + H2O (R00674, EC 4.2.1.20). Catalysed by tryptophan synthase alpha chain: trpA; tryptophan synthase beta chain: LLNZ_05370.
  Pyridoxamine phosphate <=> Pyridoxamine. ATP + Pyridoxamine <=> ADP + Pyridoxamine phosphate (R02493, EC 2.7.1.35). Catalysed by pyridoxine kinase: LLNZ_02395.
  D-Gluconic acid <=> 6-Phospho-D-gluconate. ATP + D-Gluconic acid <=> ADP + 6-Phospho-D-gluconate (R01737, EC 2.7.1.12). Catalysed by gluconokinase: LLNZ_12755.
  O-Phospho-L-serine <=> L-Cysteine. O-Phospho-L-serine + Hydrogen sulfide <=> L-Cysteine + Orthophosphate (R07274, EC 2.5.1.47). Catalysed by cysteine synthase: LLNZ_02625, LLNZ_09160.
  Thiamine <=> 5-(2-Hydroxyethyl)-4-methylthiazole + 4-Amino-5-hydroxymethyl-2-methylpyrimidine. Thiamine + H2O <=> 4-Amino-5-hydroxymethyl-2-methylpyrimidine + 5-(2-Hydroxyethyl)-4-methylthiazole + H+ (R02133, EC 3.5.99.2). Catalysed by thiaminase (transcriptional activator TenA): LLNZ_10110.
  4-Amino-5-aminomethyl-2-methylpyrimidine <=> 4-Amino-5-hydroxymethyl-2-methylpyrimidine. 4-Amino-5-aminomethyl-2-methylpyrimidine + H2O <=> 4-Amino-5-hydroxymethyl-2-methylpyrimidine + Ammonia (R09993, EC 3.5.99.2). Catalysed by thiaminase (transcriptional activator TenA): LLNZ_10110.
  Thymine <=> Thymidine. Thymidine + Orthophosphate <=> Thymine + 2-Deoxy-D-ribose 1-phosphate (R01570, EC 2.4.2.2). Catalysed by pyrimidine-nucleoside phosphorylase: LLNZ_05480.
  Thymidine <=> dTMP. ATP + Thymidine <=> ADP + dTMP (R01567, EC 2.7.1.21). Catalysed by thymidine kinase: LLNZ_02850.
  Thymidine <=> dTMP. dTMP + H2O <=> Thymidine + Orthophosphate (R01569, EC 3.1.3.5). Catalysed by 5'-nucleotidase: LLNZ_07615.
  Biotin <=> Biotinyl-5'-AMP. ATP + Biotin <=> Diphosphate + Biotinyl-5'-AMP (R01074, EC 6.3.4.15). Catalysed by BirA family transcriptional regulator, biotin operon repressor / biotin---[acetyl-CoA-carboxylase] ligase: LLNZ_10120, LLNZ_11150.
  Biotinyl-5'-AMP <=> Holo-[carboxylase]. Biotinyl-5'-AMP + Apo-[carboxylase] <=> AMP + Holo-[carboxylase] (R05145, EC 6.3.4.15). Catalysed by BirA family transcriptional regulator, biotin operon repressor / biotin---[acetyl-CoA-carboxylase] ligase: LLNZ_10120, LLNZ_11150.
  Starch <=> Dextrin. Starch <=> Dextrin + Maltose (R02112, EC 3.2.1.1, 3.2.1.133). Catalysed by alpha-amylase: LLNZ_03870; cyclomaltodextrinase / maltogenic alpha-amylase / neopullulanase: LLNZ_03855.
  Cyclomaltodextrin <=> Maltodextrin. Cyclomaltodextrin + H2O <=> Maltodextrin (R03122, EC 3.2.1.54). Catalysed by cyclomaltodextrinase / maltogenic alpha-amylase / neopullulanase: LLNZ_03855.
  Maltodextrin <=> Maltose. Maltodextrin + H2O <=> Maltose (R11262, EC 3.2.1.1, 3.2.1.133). Catalysed by alpha-amylase: LLNZ_03870; cyclomaltodextrinase / maltogenic alpha-amylase / neopullulanase: LLNZ_03855.
  Maltose <=> D-Glucose. Maltose + H2O <=> 2 D-Glucose (R00028, EC 3.2.1.20). Catalysed by alpha-glucosidase: LLNZ_03875, LLNZ_09630.
  Maltose <=> D-Glucose. Maltose + Orthophosphate <=> D-Glucose + beta-D-Glucose 1-phosphate (R01555, EC 2.4.1.8). Catalysed by maltose phosphorylase: LLNZ_03880.
  Maltose <=> D-Glucose. Amylose + n D-Glucose <=> n Maltose (R05196, EC 2.4.1.25). Catalysed by 4-alpha-glucanotransferase: LLNZ_09655.
  Tetrahydrobiopterin <=> 7,8-Dihydrobiopterin. Tetrahydrobiopterin + NADP+ <=> 7,8-Dihydrobiopterin + NADPH + H+ (R11765, EC 1.5.1.3). Catalysed by dihydrofolate reductase: LLNZ_06940.

The pathway described above: Metabolic pathways - Lactococcus lactis subsp. cremoris NZ9000
KEGG pathway lln01100
